gamma-linolenate biosynthesis II (animals) in an organism or community that the file does not name
Subsystem of R_gnavus (DriesClose/Validation-PaRMMoSaHN), a genome-scale metabolic model of an organism or community that the file does not name. It holds 33 reactions.

1. Butanoate:CoA ligase (AMP-forming) (rxn00873_c0), EC 6.2.1.3
   ATP + CoA + Butyrate → PPi + H+ + AMP + Butyryl-CoA  (cytosol)

2. Palmitate:CoA ligase (AMP-forming) (rxn00947_c0), EC 6.2.1.3
   ATP + CoA + Palmitate → PPi + H+ + AMP + Palmitoyl-CoA  (cytosol)

3. FACOAL140(ISO) (rxn05247_c0), EC 6.2.1.3
   ATP + CoA + fa1 → PPi + AMP + fa1coa  (cytosol)

4. FACOAL150(anteiso) (rxn05248_c0), EC 6.2.1.3
   ATP + CoA + fa4 → PPi + AMP + fa4coa  (cytosol)

5. FACOAL150(ISO) (rxn05249_c0), EC 6.2.1.3
   ATP + CoA + fa3 → PPi + AMP + fa3coa  (cytosol)

6. FACOAL160(ISO) (rxn05250_c0), EC 6.2.1.3
   ATP + CoA + fa6 → PPi + AMP + fa6coa  (cytosol)

7. FACOAL170(anteiso) (rxn05251_c0), EC 6.2.1.3
   ATP + CoA + fa12 → PPi + AMP + fa12coa  (cytosol)

8. FACOAL170(ISO) (rxn05252_c0), EC 6.2.1.3
   ATP + CoA + fa11 → PPi + AMP + fa11coa  (cytosol)

9. acyl-coenzyme A ligase (rxn05736_c0), EC 6.2.1.3
   ATP + CoA + Myristic acid → PPi + H+ + AMP + Myristoyl-CoA  (cytosol)

10. fatty-acid-CoA ligase (decanoate transport via vectoral Co-A coupling) (rxn08448_c0), EC 6.2.1.3
   ATP [cytosol] + CoA [cytosol] + H+ [extracellular space] + Decanoate [extracellular space] → PPi [cytosol] + 2 H+ [cytosol] + AMP [cytosol] + Decanoyl-CoA [cytosol]

11. fatty-acid-CoA ligase (dodecanoate transport via vectoral Co-A coupling) (rxn08449_c0), EC 6.2.1.3
   ATP [cytosol] + CoA [cytosol] + H+ [extracellular space] + ddca [extracellular space] → PPi [cytosol] + 2 H+ [cytosol] + AMP [cytosol] + Lauroyl-CoA [cytosol]

12. fatty-acid-CoA ligase (tetradecanoate transport via vectoral Co-A coupling) (rxn08450_c0), EC 6.2.1.3
   ATP [cytosol] + CoA [cytosol] + H+ [extracellular space] + Myristic acid [extracellular space] → PPi [cytosol] + 2 H+ [cytosol] + AMP [cytosol] + Myristoyl-CoA [cytosol]

13. fatty-acid-CoA ligase (tetradecenoate transport via vectoral Co-A coupling) (rxn08451_c0), EC 6.2.1.3
   ATP [cytosol] + CoA [cytosol] + H+ [extracellular space] + tetradecenoate [extracellular space] → PPi [cytosol] + H+ [cytosol] + AMP [cytosol] + Tetradecenoyl-CoA [cytosol]

14. fatty-acid-CoA ligase (hexadecanoate transport via vectoral Co-A coupling) (rxn08452_c0), EC 6.2.1.3
   ATP [cytosol] + CoA [cytosol] + H+ [extracellular space] + Palmitate [extracellular space] → PPi [cytosol] + 2 H+ [cytosol] + AMP [cytosol] + Palmitoyl-CoA [cytosol]

15. fatty-acid-CoA ligase (hexadecenoate transport via vectoral Co-A coupling) (rxn08453_c0), EC 6.2.1.3
   ATP [cytosol] + CoA [cytosol] + H+ [extracellular space] + hexadecenoate [extracellular space] → PPi [cytosol] + H+ [cytosol] + AMP [cytosol] + Hexadecenoyl-CoA [cytosol]

16. fatty-acid-CoA ligase (octadecanoate transport via vectoral Co-A coupling) (rxn08454_c0), EC 6.2.1.3
   ATP [cytosol] + CoA [cytosol] + H+ [extracellular space] + ocdca [extracellular space] → PPi [cytosol] + 2 H+ [cytosol] + AMP [cytosol] + strcoa [cytosol]

17. fatty-acid-CoA ligase (octadecenoate transport via vectoral Co-A coupling) (rxn08455_c0), EC 6.2.1.3
   ATP [cytosol] + CoA [cytosol] + H+ [extracellular space] + octadecenoate [extracellular space] → PPi [cytosol] + H+ [cytosol] + AMP [cytosol] + Octadecenoyl-CoA [cytosol]

18. fatty-acid-CoA ligase (hexanoate transport via vectoral Co-A coupling) (rxn08456_c0), EC 6.2.1.3
   ATP [cytosol] + CoA [cytosol] + H+ [extracellular space] + Hexanoate [extracellular space] → PPi [cytosol] + 2 H+ [cytosol] + AMP [cytosol] + Hexanoyl-CoA [cytosol]

19. fatty-acid-CoA ligase (octanoate transport via vectoral Co-A coupling) (rxn08457_c0), EC 6.2.1.3
   ATP [cytosol] + CoA [cytosol] + H+ [extracellular space] + octanoate [extracellular space] → PPi [cytosol] + 2 H+ [cytosol] + AMP [cytosol] + Octanoyl-CoA [cytosol]

20. octanoyl-CoA ligase (rxn09444_c0), EC 6.2.1.3
   ATP + CoA + octanoate → PPi + H+ + AMP + Octanoyl-CoA  (cytosol)

21. fatty-acid--CoA ligase (octadecynoate) (rxn09447_c0), EC 6.2.1.3
   ATP + CoA + octadecynoate → PPi + AMP + Octadecynoyl-CoA  (cytosol)

22. acyl-coenzyme A ligase (rxn09449_c0), EC 6.2.1.3
   ATP + CoA + ocdca → PPi + H+ + AMP + strcoa  (cytosol)

23. acyl-coenzyme A ligase (rxn09452_c0), EC 6.2.1.3
   ATP + CoA + ddca → PPi + H+ + AMP + Lauroyl-CoA  (cytosol)

24. fatty-acid--CoA ligase (decanoate), peroxisomal (rxn09453_c0), EC 6.2.1.3
   ATP + CoA + Decanoate → PPi + H+ + AMP + Decanoyl-CoA  (cytosol)

25. fatty-acid--CoA ligase (Iso-C16:1) (rxn10019_c0), EC 6.2.1.3
   ATP + CoA + Fatty acid (Iso-C16:1) ⇌ PPi + H+ + AMP + Iso-C16:1 CoA  (cytosol)

26. fatty-acid--CoA ligase (anteiso-C17:1) (rxn10020_c0), EC 6.2.1.3
   ATP + CoA + Fatty acid (Anteiso-C17:1) ⇌ PPi + H+ + AMP + Anteiso-C17:1 CoA  (cytosol)

27. fatty-acid--CoA ligase (Iso-C17:1) (rxn10021_c0), EC 6.2.1.3
   ATP + CoA + Fatty acid (Iso-C17:1) ⇌ PPi + H+ + AMP + Iso-C17:1 CoA  (cytosol)

28. fatty-acid--CoA ligase (Iso-C14:0) (rxn10404_c0), EC 6.2.1.3
   ATP + CoA + fa1 → PPi + AMP + Iso-C14:0 CoA  (cytosol)

29. fatty-acid--CoA ligase (anteiso-C15:0) (rxn10405_c0), EC 6.2.1.3
   ATP + CoA + fa4 → PPi + AMP + Anteiso-C15:0 CoA  (cytosol)

30. fatty-acid--CoA ligase (Iso-C15:0) (rxn10406_c0), EC 6.2.1.3
   ATP + CoA + fa3 → PPi + AMP + Iso-C15:0 CoA  (cytosol)

31. fatty-acid--CoA ligase (Iso-C16:0) (rxn10407_c0), EC 6.2.1.3
   ATP + CoA + fa6 → PPi + AMP + Iso-C16:0 CoA  (cytosol)

32. fatty-acid--CoA ligase (Iso-C17:0) (rxn10409_c0), EC 6.2.1.3
   ATP + CoA + fa11 → PPi + AMP + Iso-C17:0 CoA  (cytosol)

33. acyl coa transferase (c18:1(c9)) (rxn12282_c0), EC 6.2.1.3
   ATP + CoA + Oleate → PPi + H+ + AMP + cis-octadec-9-enoyl-coa  (cytosol)